# Metabolic pathways - Adhaeretor mobilis (part 6 of 7)
KEGG pathway amob01100
Organism: Adhaeretor mobilis (Prokaryotes > Bacteria > Planctomycetota > Adhaeretor)
The steps and any description are KEGG's general ones. This genome's genes are matched to them by orthology.

## Further reactions
L-Cystine <=> Thiocysteine. L-Cystine + H2O <=> Pyruvate + Ammonia + Thiocysteine (R02408, EC 4.4.1.1). Catalysed by cystathionine gamma-lyase: metC.
L-Cysteine + [Enzyme]-cysteine <=> [Enzyme]-S-sulfanylcysteine. [Enzyme]-cysteine + L-Cysteine <=> [Enzyme]-S-sulfanylcysteine + L-Alanine (R07460, EC 2.8.1.7). Catalysed by cysteine desulfurase: iscS_1 (HG15A2_22750), iscS_2 (HG15A2_49800).
Phosphoenolpyruvate <=> Pyruvate. Nucleoside triphosphate + Pyruvate <=> NDP + Phosphoenolpyruvate (R02320, EC 2.7.1.40). Catalysed by pyruvate kinase: pyk_1, pyk_2.
Oxaloacetate <=> L-Aspartate. L-Aspartate + H2O + Oxygen <=> Oxaloacetate + Ammonia + Hydrogen peroxide (R00357, EC 1.4.3.16). Catalysed by L-aspartate oxidase: nadB.
Glyoxylate <=> Glycolate. Glycolate + NAD+ <=> Glyoxylate + NADH + H+ (R00717, EC 1.1.1.29). Catalysed by glycerate dehydrogenase: hprA_2.
2-Oxoglutarate <=> Succinyl-CoA. 2-Oxoglutarate + CoA + NAD+ <=> Succinyl-CoA + CO2 + NADH + H+ (R08549, EC 1.2.1.105). Catalysed by dihydrolipoyl dehydrogenase: lpdA.
D-Glutamate <=> D-Glutamine. D-Glutamine + H2O <=> D-Glutamate + Ammonia (R01579, EC 3.5.1.2). Catalysed by phosphoribosylformylglycinamidine synthase subunit PurQ / glutaminase: purQ.
Succinate semialdehyde <=> 2,4-Dihydroxyhept-2-enedioate. Succinate semialdehyde + Pyruvate <=> 2,4-Dihydroxyhept-2-enedioate (R01647, EC 4.1.2.52). Catalysed by 4-hydroxy-2-oxoheptanedioate aldolase: garL_1 (HG15A2_14720), bphF (HG15A2_37390).
2-Methylpropanoyl-CoA <=> 2-Methylprop-2-enoyl-CoA. 2-Methylpropanoyl-CoA + Acceptor <=> 2-Methylprop-2-enoyl-CoA + Reduced acceptor (R02661, EC 1.3.8.1). Catalysed by butyryl-CoA dehydrogenase: mmgC.
2-Methylprop-2-enoyl-CoA <=> (S)-3-Hydroxyisobutyryl-CoA. 2-Methylprop-2-enoyl-CoA + H2O <=> (S)-3-Hydroxyisobutyryl-CoA (R04224, EC 4.2.1.17). Catalysed by 3-hydroxyacyl-CoA dehydrogenase / enoyl-CoA hydratase / 3-hydroxybutyryl-CoA epimerase / enoyl-CoA isomerase: fadB.
(S)-3-Hydroxyisobutyrate <=> (S)-Methylmalonate semialdehyde. (S)-3-Hydroxyisobutyrate + NAD+ <=> (S)-Methylmalonate semialdehyde + NADH + H+ (R05066, EC 1.1.1.31). Catalysed by 3-hydroxyisobutyrate dehydrogenase: garR (HG15A2_06000).
(S)-Methylmalonate semialdehyde <=> Propanoyl-CoA. (S)-Methylmalonate semialdehyde + CoA + NAD+ <=> Propanoyl-CoA + CO2 + NADH + H+ (R00935, EC 1.2.1.27). Catalysed by malonate-semialdehyde dehydrogenase (acetylating) / methylmalonate-semialdehyde dehydrogenase: mmsA.
(S)-Methylmalonate semialdehyde <=> Methylmalonate. (S)-Methylmalonate semialdehyde + NAD+ + H2O <=> Methylmalonate + NADH + H+ (R03869, EC 1.2.1.3). Catalysed by aldehyde dehydrogenase (NAD+): puuC.
L-Phenylalanine <=> 2-Phenylacetamide. L-Phenylalanine + Oxygen <=> 2-Phenylacetamide + CO2 (R00698, EC 1.11.1.21). Catalysed by catalase-peroxidase: katG (HG15A2_29730).
Demethyldecarbamoylnovobiocin <=> Decarbamoylnovobiocin. Demethyldecarbamoylnovobiocin + S-Adenosyl-L-methionine <=> Decarbamoylnovobiocin + S-Adenosyl-L-homocysteine (R06771, EC 2.1.1.285). Catalysed by demethyldecarbamoylnovobiocin O-methyltransferase: novP (HG15A2_31330).
Mandelonitrile <=> Prunasin. Prunasin + H2O <=> Mandelonitrile + D-Glucose (R02558, EC 3.2.1.21). Catalysed by beta-glucosidase: bglX_1 (HG15A2_04910), ybbD (HG15A2_15610), bglX_2 (HG15A2_42610); beta-glucosidase: bglA_1 (HG15A2_16880).
Prunasin <=> Amygdalin. Prunasin + D-Glucose <=> Amygdalin + H2O (R02985, EC 3.2.1.21). Catalysed by beta-glucosidase: bglX_1, ybbD, bglX_2; beta-glucosidase: bglA_1.
Quercetin <=> Isoquercitrin. Isoquercitrin + H2O <=> Quercetin + beta-D-Glucose (R13065, EC 3.2.1.21). Catalysed by beta-glucosidase: bglX_1, ybbD, bglX_2; beta-glucosidase: bglA_1.
4-Coumaryl alcohol <=> p-Hydroxyphenyl lignin (R04007, EC 1.11.1.21). Catalysed by catalase-peroxidase: katG.
Coniferyl alcohol <=> Guaiacyl lignin (R02596, EC 1.11.1.21). Catalysed by catalase-peroxidase: katG.
Sinapyl alcohol <=> Syringyl lignin (R03919, EC 1.11.1.21). Catalysed by catalase-peroxidase: katG.
Itaconate <=> Itaconyl-CoA. ATP + Itaconate + CoA <=> ADP + Orthophosphate + Itaconyl-CoA (R02404, EC 6.2.1.5). Catalysed by succinyl-CoA synthetase alpha subunit: sucD; succinyl-CoA synthetase beta subunit: sucC.
D-Fructose 6-phosphate <=> D-Fructose 1,6-bisphosphate. Diphosphate + D-Fructose 6-phosphate <=> Orthophosphate + D-Fructose 1,6-bisphosphate (R00764, EC 2.7.1.90). Catalysed by ATP-dependent phosphofructokinase / diphosphate-dependent phosphofructokinase: pfkA1, pfkA.
Guanosine 3'-diphosphate 5'-triphosphate <=> Guanosine 3',5'-bis(diphosphate). Guanosine 3'-diphosphate 5'-triphosphate + H2O <=> Guanosine 3',5'-bis(diphosphate) + Orthophosphate (R03409, EC 3.6.1.11, 3.6.1.40). Catalysed by exopolyphosphatase / guanosine-5'-triphosphate,3'-diphosphate pyrophosphatase: ppx (HG15A2_38610).
GDP <=> GTP. GTP + Pyruvate <=> GDP + Phosphoenolpyruvate (R00430, EC 2.7.1.40). Catalysed by pyruvate kinase: pyk_1, pyk_2.
GTP <=> 3',5'-Cyclic GMP. GTP <=> 3',5'-Cyclic GMP + Diphosphate (R00434, EC 4.6.1.1). Catalysed by adenylate cyclase: cyaA_1 (HG15A2_07730), HG15A2_17490, cyaA_2 (HG15A2_30360).
Guanine <=> GMP. GMP + Diphosphate <=> Guanine + 5-Phospho-alpha-D-ribose 1-diphosphate (R01229, EC 2.4.2.8). Catalysed by hypoxanthine phosphoribosyltransferase: hpt (HG15A2_19560).
Xanthine <=> Xanthosine 5'-phosphate. Xanthosine 5'-phosphate + Diphosphate <=> Xanthine + 5-Phospho-alpha-D-ribose 1-diphosphate (R02142, EC 2.4.2.8). Catalysed by hypoxanthine phosphoribosyltransferase: hpt.
Xanthosine 5'-phosphate <=> Xanthosine. Xanthosine 5'-phosphate + H2O <=> Xanthosine + Orthophosphate (R02719, EC 3.1.3.5). Catalysed by 5'-nucleotidase: nagD; 5'/3'-nucleotidase: surE.
Xanthosine <=> Xanthine. Xanthosine + Orthophosphate <=> Xanthine + alpha-D-Ribose 1-phosphate (R02297, EC 2.4.2.1). Catalysed by purine-nucleoside phosphorylase: punA_1, punA_2.
dGTP <=> dGMP. dGTP + H2O <=> dGMP + Diphosphate (R01855, EC 3.6.1.-). Catalysed by XTP/dITP diphosphohydrolase: HG15A2_11550.
dGTP <=> Deoxyguanosine. dGTP + H2O <=> Deoxyguanosine + Triphosphate (R01856, EC 3.1.5.1). Catalysed by dGTPase: dgt (HG15A2_06500).
Deoxyguanosine <=> dGMP. dGMP + H2O <=> Deoxyguanosine + Orthophosphate (R01968, EC 3.1.3.5). Catalysed by 5'-nucleotidase: nagD; 5'/3'-nucleotidase: surE.
Deoxyguanosine <=> Guanine. Deoxyguanosine + Orthophosphate <=> Guanine + 2-Deoxy-D-ribose 1-phosphate (R01969, EC 2.4.2.1). Catalysed by purine-nucleoside phosphorylase: punA_1, punA_2.
Dihydrofolate <=> Folate. Dihydrofolate + NAD+ <=> Folate + NADH + H+ (R02235, EC 1.5.1.3). Catalysed by dihydrofolate reductase: dfrA.
Folate <=> Tetrahydrofolate. Tetrahydrofolate + 2 NAD+ <=> Folate + 2 NADH + 2 H+ (R00937, EC 1.5.1.3). Catalysed by dihydrofolate reductase: dfrA.
Tetrahydrofolate <=> 10-Formyltetrahydrofolate. 10-Formyltetrahydrofolate + H2O <=> Formate + Tetrahydrofolate (R00944, EC 3.5.1.10). Catalysed by formyltetrahydrofolate deformylase: purU (HG15A2_18470).
Tetrahydrofolate <=> 10-Formyltetrahydrofolate. L-Methionyl-tRNA + 10-Formyltetrahydrofolate <=> Tetrahydrofolate + N-Formylmethionyl-tRNA (R03940, EC 2.1.2.9). Catalysed by methionyl-tRNA formyltransferase: fmt (HG15A2_44140).
Tetrahydrofolate <=> 5,10-Methenyltetrahydrofolate. 5'-Phosphoribosylglycinamide + 5,10-Methenyltetrahydrofolate + H2O <=> 5'-Phosphoribosyl-N-formylglycinamide + Tetrahydrofolate (R04326, EC 2.1.2.2). Catalysed by phosphoribosylglycinamide formyltransferase 1: purN.
Folate <=> Tetrahydrofolate. Tetrahydrofolate + 2 NADP+ <=> Folate + 2 NADPH + 2 H+ (R00940, EC 1.5.1.3). Catalysed by dihydrofolate reductase: dfrA.
Dihydrofolate <=> Folate. Dihydrofolate + NADP+ <=> Folate + NADPH + H+ (R02236, EC 1.5.1.3). Catalysed by dihydrofolate reductase: dfrA.
Adenylyl sulfate <=> P1,P4-Bis(5'-adenosyl)tetraphosphate. Adenylyl sulfate + ATP <=> Sulfate + P1,P4-Bis(5'-adenosyl)tetraphosphate (R01618, EC 2.7.7.53). Catalysed by ATP adenylyltransferase: HG15A2_06510.
AMP <=> Adenine. AMP + H2O <=> Adenine + D-Ribose 5-phosphate (R00182, EC 3.2.2.4). Catalysed by AMP nucleosidase: amn (HG15A2_18800).
Adenosine <=> Adenine. Adenosine + Orthophosphate <=> Adenine + alpha-D-Ribose 1-phosphate (R01561, EC 2.4.2.1). Catalysed by purine-nucleoside phosphorylase: punA_1, punA_2.
P1,P4-Bis(5'-adenosyl)tetraphosphate <=> ADP. ADP + ATP <=> Orthophosphate + P1,P4-Bis(5'-adenosyl)tetraphosphate (R00126, EC 2.7.7.53). Catalysed by ATP adenylyltransferase: HG15A2_06510.
ATP <=> 3',5'-Cyclic AMP. ATP <=> 3',5'-Cyclic AMP + Diphosphate (R00089, EC 4.6.1.1). Catalysed by adenylate cyclase: cyaA_1, HG15A2_17490, cyaA_2.
dATP <=> dADP. dATP + Pyruvate <=> dADP + Phosphoenolpyruvate (R01138, EC 2.7.1.40). Catalysed by pyruvate kinase: pyk_1, pyk_2.
dADP <=> dAMP. ATP + dAMP <=> ADP + dADP (R01547, EC 2.7.4.3). Catalysed by adenylate kinase: adk_1, adk_2, adk_3.
dAMP <=> Deoxyadenosine. dAMP + H2O <=> Deoxyadenosine + Orthophosphate (R02088, EC 3.1.3.5). Catalysed by 5'-nucleotidase: nagD; 5'/3'-nucleotidase: surE.
Deoxyadenosine <=> Adenine. Deoxyadenosine + Orthophosphate <=> Adenine + 2-Deoxy-D-ribose 1-phosphate (R02557, EC 2.4.2.1). Catalysed by purine-nucleoside phosphorylase: punA_1, punA_2.
Cob(I)yrinate a,c diamide <=> Adenosyl cobyrinate a,c diamide. Cob(I)yrinate a,c diamide + ATP <=> Adenosyl cobyrinate a,c diamide + Triphosphate (R05220, EC 2.5.1.17). Catalysed by cob(I)alamin adenosyltransferase: yvqK.
Hypoxanthine <=> Adenine. Adenine + H2O <=> Hypoxanthine + Ammonia (R01244, EC 3.5.4.2). Catalysed by adenine deaminase: adeC (HG15A2_19130).
Hypoxanthine <=> Deoxyinosine. Deoxyinosine + Orthophosphate <=> Hypoxanthine + 2-Deoxy-D-ribose 1-phosphate (R02748, EC 2.4.2.1). Catalysed by purine-nucleoside phosphorylase: punA_1, punA_2.
IMP <=> Hypoxanthine. IMP + Diphosphate <=> Hypoxanthine + 5-Phospho-alpha-D-ribose 1-diphosphate (R01132, EC 2.4.2.8). Catalysed by hypoxanthine phosphoribosyltransferase: hpt.
Dimethylallyl diphosphate <=> tRNA containing 6-isopentenyladenosine. Dimethylallyl diphosphate + tRNA adenine <=> Diphosphate + tRNA containing 6-isopentenyladenosine (R01122, EC 2.5.1.75). Catalysed by tRNA dimethylallyltransferase: miaA (HG15A2_10330).
alpha-D-Glucose <=> D-Fructose (R00878, EC 5.3.1.5). Catalysed by xylose isomerase: xylA_2 (HG15A2_37660).
D-Fructose 1-phosphate <=> Glycerone phosphate. D-Fructose 1-phosphate <=> Glycerone phosphate + D-Glyceraldehyde (R02568, EC 4.1.2.13). Catalysed by fructose-bisphosphate aldolase, class II: fbaA; fructose-bisphosphate aldolase, class I: lsrF_1.
alpha-D-Glucose <=> beta-D-Glucose (R01602, EC 5.1.3.3). Catalysed by aldose 1-epimerase: mro.
beta-D-Glucose <=> beta-D-Glucose 6-phosphate. ATP + beta-D-Glucose <=> ADP + beta-D-Glucose 6-phosphate (R01600, EC 2.7.1.2). Catalysed by glucokinase: glcK_1, glcK_2, nagK.
CTP <=> CMP. CTP + H2O <=> CMP + Diphosphate (R00515, EC 3.6.1.-). Catalysed by nucleoside triphosphate pyrophosphatase: yhdE (HG15A2_28320).
CMP <=> Cytidine. CMP + H2O <=> Cytidine + Orthophosphate (R00511, EC 3.1.3.5). Catalysed by 5'-nucleotidase: nagD; 5'/3'-nucleotidase: surE.
Cytidine <=> Uridine. Cytidine + H2O <=> Uridine + Ammonia (R01878, EC 3.5.4.5). Catalysed by cytidine deaminase: cdd (HG15A2_19570).
Uracil <=> Cytosine. Cytosine + H2O <=> Uracil + Ammonia (R00974, EC 3.5.4.1). Catalysed by cytosine/creatinine deaminase: HG15A2_39350; cytosine/creatinine deaminase: tadA_2 (HG15A2_19110).
Cytidine <=> Cytosine. Cytidine + Orthophosphate <=> Cytosine + alpha-D-Ribose 1-phosphate (R02296, EC 2.4.2.2). Catalysed by pyrimidine-nucleoside phosphorylase: pdp.
CDP <=> CMP. ATP + CMP <=> ADP + CDP (R00512, EC 2.7.4.25). Catalysed by CMP/dCMP kinase: cmk (HG15A2_12630).
dCTP <=> dUTP. dCTP + H2O <=> dUTP + Ammonia (R02325, EC 3.5.4.13). Catalysed by dCTP deaminase: dcd (HG15A2_18440).
dUDP <=> dUMP. ATP + dUMP <=> ADP + dUDP (R02098, EC 2.7.4.9). Catalysed by dTMP kinase: tmk.
L-Serine <=> Dehydroalanine. L-Serine <=> Dehydroalanine + H2O (R00590, EC 4.3.1.17). Catalysed by L-serine dehydratase: sdaB.
L-Serine <=> 5,10-Methylenetetrahydromethanopterin. L-Serine + 5,6,7,8-Tetrahydromethanopterin <=> 5,10-Methylenetetrahydromethanopterin + Glycine + H2O (R09099, EC 2.1.2.1). Catalysed by glycine hydroxymethyltransferase: glyA.
N-Acetyl-D-glucosamine <=> N-Acetyl-D-mannosamine (R01207, EC 5.1.3.8). Catalysed by N-acylglucosamine 2-epimerase: ce (HG15A2_23600), HG15A2_24220.
Uroporphyrinogen I <=> Coproporphyrinogen I. Uroporphyrinogen I <=> Coproporphyrinogen I + 4 CO2 (R04972, EC 4.1.1.37). Catalysed by uroporphyrinogen decarboxylase: hemE.
Protoporphyrin <=> Magnesium protoporphyrin. ATP + Protoporphyrin + Magnesium cation + H2O <=> ADP + Orthophosphate + Magnesium protoporphyrin + 2 H+ (R03877, EC 6.6.1.1). Catalysed by magnesium chelatase subunit I: HG15A2_40310.
Heme <=> Heme O. Heme + H2O + trans,trans-Farnesyl diphosphate <=> Heme O + Diphosphate (R07411, EC 2.5.1.141). Catalysed by heme o synthase: ctaB1 (HG15A2_35060).
Heme O <=> Heme A. Heme O + H2O + 2 Acceptor <=> Heme A + 2 Reduced acceptor (R07412, EC 1.17.99.9). Catalysed by heme a synthase: ctaA (HG15A2_35050).
Hydroxyproline <=> L-1-Pyrroline-3-hydroxy-5-carboxylate. Hydroxyproline + NAD+ <=> L-1-Pyrroline-3-hydroxy-5-carboxylate + NADH + H+ (R03291, EC 1.5.1.2). Catalysed by pyrroline-5-carboxylate reductase: proC.
Hydroxyproline <=> L-1-Pyrroline-3-hydroxy-5-carboxylate. Hydroxyproline + NADP+ <=> L-1-Pyrroline-3-hydroxy-5-carboxylate + NADPH + H+ (R03293, EC 1.5.1.2). Catalysed by pyrroline-5-carboxylate reductase: proC.
alpha-D-Ribose 1-phosphate <=> D-Ribose 5-phosphate (R01057, EC 5.4.2.2). Catalysed by phosphoglucomutase: pgcA.
UMP <=> UTP. UTP + H2O <=> UMP + Diphosphate (R00662, EC 3.6.1.-). Catalysed by nucleoside triphosphate pyrophosphatase: yhdE.
UMP <=> Uridine. UMP + H2O <=> Uridine + Orthophosphate (R00963, EC 3.1.3.5). Catalysed by 5'-nucleotidase: nagD; 5'/3'-nucleotidase: surE.
UMP <=> Uracil. UMP + Diphosphate <=> Uracil + 5-Phospho-alpha-D-ribose 1-diphosphate (R00966, EC 2.4.2.9). Catalysed by uracil phosphoribosyltransferase: upp (HG15A2_19540).
Thiamin diphosphate <=> Thiamin monophosphate. Thiamin diphosphate + H2O <=> Thiamin monophosphate + Orthophosphate (R00615, EC 3.6.1.-). Catalysed by ribosome biogenesis GTPase / thiamine phosphate phosphatase: rsgA_1, rsgA_2.
Thiamin diphosphate <=> Thiamin triphosphate. Thiamin diphosphate + ADP <=> Thiamin triphosphate + AMP (R11319, EC 2.7.4.3). Catalysed by adenylate kinase: adk_1, adk_2, adk_3.
Inositol 1-phosphate <=> myo-Inositol. Inositol 1-phosphate + H2O <=> myo-Inositol + Orthophosphate (R01185, EC 3.1.3.25). Catalysed by myo-inositol-1(or 4)-monophosphatase: suhB_1.
Menaquinone <=> Menaquinol. Menaquinone + H+ + NADH <=> Menaquinol + NAD+ (R02964, EC 1.6.5.2). Catalysed by NAD(P)H dehydrogenase (quinone): qorB (HG15A2_39420).
2-Polyprenyl-6-methoxy-1,4-benzoquinone <=> 2-Polyprenyl-3-methyl-6-methoxy-1,4-benzoquinone. 2-Polyprenyl-6-methoxy-1,4-benzoquinone + S-Adenosyl-L-methionine <=> 2-Polyprenyl-3-methyl-6-methoxy-1,4-benzoquinone + S-Adenosyl-L-homocysteine (R08774). Catalysed by demethylmenaquinone methyltransferase / 2-methoxy-6-polyprenyl-1,4-benzoquinol methylase: ubiE_3.
Links Ubiquinol and Ubiquinone. 2 Ubiquinol + Oxygen + 4 H+ <=> 2 Ubiquinone + 2 H2O + 4 H+ (R11325, EC 7.1.1.7). Catalysed by cytochrome bd ubiquinol oxidase subunit I: ythA (HG15A2_06950); cytochrome bd ubiquinol oxidase subunit II: cydB (HG15A2_06960).
meso-2,6-Diaminoheptanedioate <=> UDP-N-acetylmuramoyl-L-alanyl-gamma-D-glutamyl-meso-2,6-diaminopimelate. ATP + UDP-N-acetylmuramoyl-L-alanyl-D-glutamate + meso-2,6-Diaminoheptanedioate <=> ADP + Orthophosphate + UDP-N-acetylmuramoyl-L-alanyl-gamma-D-glutamyl-meso-2,6-diaminopimelate (R02788, EC 6.3.2.13). Catalysed by UDP-N-acetylmuramoyl-L-alanyl-D-glutamate--2,6-diaminopimelate ligase: HG15A2_18990.
Undecaprenyl-diphospho-N-acetylmuramoyl-L-alanyl-D-glutamyl-meso-2,6-diaminopimeloyl-D-alanyl-D-alanine <=> Undecaprenyl-diphospho-N-acetylmuramoyl-(N-acetylglucosamine)-L-alanyl-D-glutamyl-meso-2,6-diaminopimeloyl-D-alanyl-D-alanine. Undecaprenyl-diphospho-N-acetylmuramoyl-L-alanyl-D-glutamyl-meso-2,6-diaminopimeloyl-D-alanyl-D-alanine + UDP-N-acetyl-alpha-D-glucosamine <=> Undecaprenyl-diphospho-N-acetylmuramoyl-(N-acetylglucosamine)-L-alanyl-D-glutamyl-meso-2,6-diaminopimeloyl-D-alanyl-D-alanine + UDP (R05032, EC 2.4.1.227). Catalysed by UDP-N-acetylglucosamine--N-acetylmuramyl-(pentapeptide) pyrophosphoryl-undecaprenol N-acetylglucosamine transferase: murG (HG15A2_18970).
Sucrose <=> D-Glucose + D-Fructose. Sucrose + H2O <=> D-Fructose + D-Glucose (R00801, EC 3.2.1.20). Catalysed by alpha-glucosidase: HG15A2_43140, HG15A2_43150.
Cellobiose <=> D-Glucose. Cellobiose + H2O <=> 2 D-Glucose (R00306, EC 3.2.1.21). Catalysed by beta-glucosidase: bglX_1, ybbD, bglX_2; beta-glucosidase: bglA_1.
Cellulose <=> Cellodextrin. Cellulose + H2O <=> Cellulose + Cellodextrin (R11307, EC 3.2.1.4). Catalysed by endoglucanase: celD (HG15A2_15550).
Cellodextrin <=> Cellobiose. Cellodextrin + (n-2) H2O <=> (n-2) D-Glucose + Cellobiose (R02887, EC 3.2.1.21). Catalysed by beta-glucosidase: bglX_1, ybbD, bglX_2; beta-glucosidase: bglA_1.
Cellodextrin <=> Cellobiose (R11308, EC 3.2.1.4). Catalysed by endoglucanase: celD.
beta-D-Glucoside <=> D-Glucose. beta-D-Glucoside + H2O <=> D-Glucose + ROH (R03527, EC 3.2.1.21). Catalysed by beta-glucosidase: bglX_1, ybbD, bglX_2; beta-glucosidase: bglA_1.
D-Glucuronolactone <=> D-Glucarate. D-Glucuronolactone + NAD+ + 2 H2O <=> D-Glucarate + NADH + H+ (R02957, EC 1.2.1.3). Catalysed by aldehyde dehydrogenase (NAD+): puuC.
L-Xylulose <=> L-Xylulose 1-phosphate. ATP + L-Xylulose <=> ADP + L-Xylulose 1-phosphate (R01902, EC 2.7.1.5). Catalysed by rhamnulokinase: rhaB (HG15A2_05050).
O-Succinyl-L-homoserine <=> 2-Oxobutanoate. O-Succinyl-L-homoserine + H2O <=> 2-Oxobutanoate + Succinate + Ammonia (R00999, EC 2.5.1.48). Catalysed by cystathionine gamma-synthase: metB.
O-Succinyl-L-homoserine <=> L-Homocysteine. O-Succinyl-L-homoserine + Hydrogen sulfide <=> L-Homocysteine + Succinate (R01288, EC 2.5.1.48). Catalysed by cystathionine gamma-synthase: metB.
Indole-3-acetaldehyde <=> Indole-3-acetate. Indole-3-acetaldehyde + NAD+ + H2O <=> Indole-3-acetate + NADH + H+ (R02678, EC 1.2.1.3). Catalysed by aldehyde dehydrogenase (NAD+): puuC.
3-Hydroxyanthranilate <=> Cinnavalininate. 2 3-Hydroxyanthranilate + 4 Oxygen <=> Cinnavalininate + 2 Superoxide + 2 Hydrogen peroxide + 2 H+ (R02670, EC 1.11.1.21, 1.11.1.6). Catalysed by catalase: katA (HG15A2_05710); catalase-peroxidase: katG.
Nicotinate D-ribonucleotide <=> Nicotinate. Nicotinate D-ribonucleotide + Diphosphate + ADP + Orthophosphate <=> Nicotinate + 5-Phospho-alpha-D-ribose 1-diphosphate + ATP + H2O + H+ (R01724, EC 6.3.4.21). Catalysed by nicotinate phosphoribosyltransferase: pncB2 (HG15A2_25080).
Nicotinate <=> Nicotinamide. Nicotinamide + H2O <=> Nicotinate + Ammonia (R01268, EC 3.5.1.19). Catalysed by nicotinamidase/pyrazinamidase: HG15A2_25130.
Nicotinate D-ribonucleotide <=> Nicotinate D-ribonucleoside. Nicotinate D-ribonucleotide + H2O <=> Nicotinate D-ribonucleoside + Orthophosphate (R03346, EC 3.1.3.5). Catalysed by 5'-nucleotidase: nagD; 5'/3'-nucleotidase: surE.
Nicotinate D-ribonucleoside <=> Nicotinate. Nicotinate D-ribonucleoside + Orthophosphate <=> Nicotinate + alpha-D-Ribose 1-phosphate + H+ (R02295, EC 2.4.2.1). Catalysed by purine-nucleoside phosphorylase: punA_1, punA_2.
NAD+ <=> NADP+. ATP + NAD+ <=> ADP + NADP+ (R00104, EC 2.7.1.23). Catalysed by NAD+ kinase: ppnK (HG15A2_38410).
NAD+ <=> NADP+. NADPH + NAD+ <=> NADP+ + NADH (R00112, EC 1.6.1.1). Catalysed by NAD(P) transhydrogenase: sthA (HG15A2_26890).
NAD+ <=> Nicotinamide. NAD+ + Histone N6-acetyl-L-lysine + H2O <=> Nicotinamide + Histone-L-lysine + O-Acetyl-ADP-ribose + H+ (R10633, EC 2.3.1.286). Catalysed by NAD-dependent protein deacetylase/lipoamidase: cobB (HG15A2_44110).
NAD+ <=> Nicotinamide. NAD+ + Protein N6-acetyl-L-lysine + H2O <=> Nicotinamide + Protein lysine + O-Acetyl-ADP-ribose + H+ (R10634, EC 2.3.1.286). Catalysed by NAD-dependent protein deacetylase/lipoamidase: cobB.
NAD+ <=> NADP+. NADPH + NAD+ + H+ <=> NADP+ + NADH + H+ (R13176, EC 7.1.1.1). Catalysed by proton-translocating NAD(P)+ transhydrogenase subunit alpha: pntA (HG15A2_07660), pntAA (HG15A2_07670); proton-translocating NAD(P)+ transhydrogenase subunit beta: pntB (HG15A2_07650).
dGDP <=> dGTP. dGTP + Pyruvate <=> dGDP + Phosphoenolpyruvate (R01858, EC 2.7.1.40). Catalysed by pyruvate kinase: pyk_1, pyk_2.
dGDP <=> dGMP. ATP + dGMP <=> ADP + dGDP (R02090, EC 2.7.4.8). Catalysed by guanylate kinase: gmk.
dCDP <=> dCMP. ATP + dCMP <=> ADP + dCDP (R01665, EC 2.7.4.25). Catalysed by CMP/dCMP kinase: cmk.
L-Alanine <=> Pyruvate. L-Alanine + NAD+ + H2O <=> Pyruvate + Ammonia + NADH + H+ (R00396, EC 1.4.1.1). Catalysed by alanine dehydrogenase: ald (HG15A2_07430); alanine dehydrogenase: rapL (HG15A2_37810).
Formylmethanofuran <=> Formate. Formylmethanofuran + H2O <=> Formate + Methanofuran (R08060, EC 1.2.7.12). Catalysed by formylmethanofuran dehydrogenase subunit A: fhcA; formylmethanofuran dehydrogenase subunit B: HG15A2_01100; formylmethanofuran dehydrogenase subunit C: fhcC.
5,10-Methenyltetrahydromethanopterin <=> 5,10-Methylenetetrahydromethanopterin. 5,10-Methylenetetrahydromethanopterin + NADP+ <=> 5,10-Methenyltetrahydromethanopterin + NADPH (R08059, EC 1.5.1.-). Catalysed by methylenetetrahydrofolate/methylenetetrahydromethanopterin dehydrogenase (NADP+): mtdA.
Indole <=> L-Tryptophan. L-Serine + Indole <=> L-Tryptophan + H2O (R00674, EC 4.2.1.20). Catalysed by tryptophan synthase alpha chain: trpA; tryptophan synthase beta chain: trpB.
Pyridoxal phosphate <=> Pyridoxamine phosphate. Pyridoxamine phosphate + H2O + Oxygen <=> Pyridoxal phosphate + Ammonia + Hydrogen peroxide (R00277, EC 1.4.3.5). Catalysed by pyridoxamine 5'-phosphate oxidase: pdxH.
D-Gluconic acid <=> D-Glucono-1,5-lactone. D-Glucono-1,5-lactone + H2O <=> D-Gluconic acid (R01519, EC 3.1.1.17). Catalysed by gluconolactonase: gnl.
D-Gluconic acid <=> 6-Phospho-D-gluconate. ATP + D-Gluconic acid <=> ADP + 6-Phospho-D-gluconate (R01737, EC 2.7.1.12). Catalysed by gluconokinase: gntK (HG15A2_04530).
O-Phospho-L-serine <=> L-Cysteine. O-Phospho-L-serine + Hydrogen sulfide <=> L-Cysteine + Orthophosphate (R07274, EC 2.5.1.47). Catalysed by cysteine synthase: cysK1.
Thymine <=> Thymidine. Thymidine + Orthophosphate <=> Thymine + 2-Deoxy-D-ribose 1-phosphate (R01570, EC 2.4.2.2). Catalysed by pyrimidine-nucleoside phosphorylase: pdp.
dTTP <=> dTMP. dTTP + H2O <=> dTMP + Diphosphate (R11323, EC 3.6.1.-). Catalysed by nucleoside triphosphate pyrophosphatase: yhdE.
Thymidine <=> dTMP. dTMP + H2O <=> Thymidine + Orthophosphate (R01569, EC 3.1.3.5). Catalysed by 5'-nucleotidase: nagD; 5'/3'-nucleotidase: surE.
7,8-Diaminononanoate <=> 8-Amino-7-(carboxyamino)nonanoate. 7,8-Diaminononanoate + CO2 <=> 8-Amino-7-(carboxyamino)nonanoate (R12933, EC 6.3.3.3). Catalysed by dethiobiotin synthetase: bioD1.
3-Hydroxypimeloyl-CoA <=> 3-Oxopimeloyl-CoA. 3-Hydroxypimeloyl-CoA + NAD+ <=> 3-Oxopimeloyl-CoA + NADH + H+ (R05305, EC 1.1.1.35). Catalysed by 3-hydroxyacyl-CoA dehydrogenase / enoyl-CoA hydratase / 3-hydroxybutyryl-CoA epimerase / enoyl-CoA isomerase: fadB.
3-Oxopimeloyl-CoA <=> Glutaryl-CoA. 3-Oxopimeloyl-CoA + CoA <=> Glutaryl-CoA + Acetyl-CoA (R05586, EC 2.3.1.16). Catalysed by acetyl-CoA acyltransferase: fadA.
Biotin <=> Biotinyl-5'-AMP. ATP + Biotin <=> Diphosphate + Biotinyl-5'-AMP (R01074, EC 6.3.4.15). Catalysed by BirA family transcriptional regulator, biotin operon repressor / biotin---[acetyl-CoA-carboxylase] ligase: birA_2 (HG15A2_04800).
Biotinyl-5'-AMP <=> Holo-[carboxylase]. Biotinyl-5'-AMP + Apo-[carboxylase] <=> AMP + Holo-[carboxylase] (R05145, EC 6.3.4.15). Catalysed by BirA family transcriptional regulator, biotin operon repressor / biotin---[acetyl-CoA-carboxylase] ligase: birA_2.
Allantoate <=> (S)-Ureidoglycine. Allantoate + H2O <=> (S)-Ureidoglycine + Ammonia + CO2 (R02423, EC 3.5.3.9). Catalysed by allantoate deiminase: amaB (HG15A2_03710).
(S)-Ureidoglycine <=> (S)-Ureidoglycolate. (S)-Ureidoglycine + H2O <=> (S)-Ureidoglycolate + Ammonia (R05554, EC 3.5.3.26). Catalysed by (S)-ureidoglycine aminohydrolase: HG15A2_03690.
HCO3- <=> CO2. HCO3- + H+ <=> CO2 + H2O (R10092, EC 4.2.1.1). Catalysed by carbonic anhydrase: cynT (HG15A2_29420), can (HG15A2_35780).
Starch <=> Dextrin. Starch <=> Dextrin + Maltose (R02112, EC 3.2.1.133). Catalysed by cyclomaltodextrinase / maltogenic alpha-amylase / neopullulanase: tvaII (HG15A2_41470).
Cyclomaltodextrin <=> Maltodextrin. Cyclomaltodextrin + H2O <=> Maltodextrin (R03122, EC 3.2.1.54). Catalysed by cyclomaltodextrinase / maltogenic alpha-amylase / neopullulanase: tvaII.
Maltodextrin <=> Maltose. Maltodextrin + H2O <=> Maltose (R11262, EC 3.2.1.133). Catalysed by cyclomaltodextrinase / maltogenic alpha-amylase / neopullulanase: tvaII.
Maltose <=> D-Glucose. Maltose + H2O <=> 2 D-Glucose (R00028, EC 3.2.1.20). Catalysed by alpha-glucosidase: HG15A2_43140, HG15A2_43150.
Maltose <=> D-Glucose. Amylose + n D-Glucose <=> n Maltose (R05196, EC 2.4.1.25). Catalysed by 4-alpha-glucanotransferase: amyA_2.
4a-Hydroxytetrahydrobiopterin <=> Dihydrobiopterin. 4a-Hydroxytetrahydrobiopterin <=> Dihydrobiopterin + H2O (R04734, EC 4.2.1.96). Catalysed by 4a-hydroxytetrahydrobiopterin dehydratase: HG15A2_00530.
Tetrahydrobiopterin <=> 7,8-Dihydrobiopterin. Tetrahydrobiopterin + NADP+ <=> 7,8-Dihydrobiopterin + NADPH + H+ (R11765, EC 1.5.1.3). Catalysed by dihydrofolate reductase: dfrA.
Naringenin <=> Naringenin 7-O-beta-D-glucoside. Naringenin 7-O-beta-D-glucoside + H2O <=> Naringenin + beta-D-Glucose (R13081, EC 3.2.1.21). Catalysed by beta-glucosidase: bglX_1, ybbD, bglX_2; beta-glucosidase: bglA_1.
N-Acetylneuraminate <=> N-Acetyl-D-mannosamine. N-Acetylneuraminate <=> N-Acetyl-D-mannosamine + Pyruvate (R01811, EC 4.1.3.3). Catalysed by N-acetylneuraminate lyase: nanA_1 (HG15A2_20960), nanA_2 (HG15A2_21470).
(S)-4-Hydroxymandelonitrile <=> Dhurrin. Dhurrin + H2O <=> (S)-4-Hydroxymandelonitrile + beta-D-Glucose (R10035, EC 3.2.1.21). Catalysed by beta-glucosidase: bglX_1, ybbD, bglX_2; beta-glucosidase: bglA_1.
Galactosylceramide <=> GM4. Galactosylceramide + N-Acetylneuraminate <=> GM4 + H2O (R04018, EC 3.2.1.18). Catalysed by sialidase-1: nedA_1 (HG15A2_20900), nedA_2 (HG15A2_20910), nedA_3 (HG15A2_20920), nedA_4 (HG15A2_20980), nedA_5 (HG15A2_21090), nedA_6 (HG15A2_21120), nedA_7 (HG15A2_21490), nedA_8 (HG15A2_23730), nedA_9 (HG15A2_23860).
Galactosylceramide <=> Sulfatide. Sulfatide + H2O <=> Galactosylceramide + Sulfate (R04856, EC 3.1.6.1). Catalysed by arylsulfatase: atsA_1 (HG15A2_08290), atsA_2 (HG15A2_10530), atsA_3 (HG15A2_12220), atsA_15 (HG15A2_29680), betC_6 (HG15A2_42590).
Reduced FMN <=> Prenylated FMNH2. Dimethylallyl phosphate + Reduced FMN <=> Prenylated FMNH2 + Orthophosphate (R11225, EC 2.5.1.129). Catalysed by flavin prenyltransferase: HG15A2_43570.
5,6,7,8-Tetrahydromethanopterin + Formaldehyde <=> 5,10-Methylenetetrahydromethanopterin. 5,6,7,8-Tetrahydromethanopterin + Formaldehyde <=> 5,10-Methylenetetrahydromethanopterin + H2O (R08058, EC 4.2.1.147). Catalysed by 5,6,7,8-tetrahydromethanopterin hydro-lyase: fae_1 (HG15A2_05200), fae_2 (HG15A2_07300).
D-Galactaro-1,4-lactone <=> 5-Dehydro-4-deoxy-D-glucarate (R10847, EC 5.5.1.27). Catalysed by D-galactarolactone cycloisomerase: yitF (HG15A2_17800).
5-Oxoproline <=> L-Glutamate. ATP + 5-Oxoproline + 2 H2O <=> ADP + Orthophosphate + L-Glutamate (R00251, EC 3.5.2.9). Catalysed by 5-oxoprolinase (ATP-hydrolysing): apc3 (HG15A2_26950).
